Exchange and demand reactions in Carnobacterium maltaromaticum
Subsystem of Carnobacterium_maltaromaticum_A40_bc84_testmultiplegenomes (TheMEMOLab/SalmonMicrobialGenomeAtlas_SMGA), a genome-scale metabolic model of Carnobacterium maltaromaticum. It holds 6 reactions.

Boundary reactions, extracellular space, both ways: 5-Amino-4-oxopentanoate; N-Acetylmuramate; L-Ascorbate; Methane; Enterochelin; Fe-enterobactin.